A KEGG organism pathway
Organism: Escherichia coli B C3029 (Prokaryotes > Bacteria > Enterobacteria > Escherichia)
Genes are placed on KEGG's reference pathway by orthology. The organism may not use every step.

## Genes
  C3029_13445: long-chain fatty acid--CoA ligase [K01897; EC 6.2.1.3]
  nudC (C3029_01615): NADH pyrophosphatase [K03426; EC 3.6.1.22]
  C3029_10150: isocitrate dehydrogenase [K00031; EC 1.1.1.42]
  C3029_12590: superoxide dismutase [K04565; EC 1.15.1.1]
  C3029_01160: superoxide dismutase [K04564; EC 1.15.1.1]
  C3029_12640: superoxide dismutase [K04564; EC 1.15.1.1]

Name of this pathway: Peroxisome - Escherichia coli B C3029
KEGG pathway ecob04146
Class: Cellular Processes > Transport and catabolism
